Fatty acid elongation in Anaerobaculum mobile (strain ATCC BAA-54 / DSM 13181 / NGA)
Subsystem of Path2Models BMID000000142336, a genome-scale metabolic model of Anaerobaculum mobile (strain ATCC BAA-54 / DSM 13181 / NGA). It holds 1 reaction and 1 gene.
The model assigns no subsystems; reactions are grouped by the KEGG pathway of their KEGG reaction, so a group may be only a fragment of its pathway. Arrows are two-way because the pipeline did not curate directions.

- H2O + palmitoyl-CoA <-> H(+) + palmitate + CoA in the intracellular. Palmitoyl-CoA hydrolase (EC 3.1.2.2, 3.1.2.22), encoded by Anamo_1794. KEGG R01274.